Entner-Doudoroff Pathway in Cytophaga hutchinsonii ATCC 33406
Subsystem of Cytophaga hutchinsonii ATCC 33406 SEED model (ModelSEED/ProjectNotebooks), a genome-scale metabolic model of Cytophaga hutchinsonii ATCC 33406. It holds 3 reactions and 2 genes.

1. beta-D-Glucose:NADP+ 1-oxoreductase (rxn01109), EC 1.1.1.47
   NADP + beta-D-Glucose <-> NADPH + H+ + Gluconolactone  (cytosol)
   Genes: peg.1578

2. D-Glucono-1,5-lactone lactonohydrolase (rxn01107), EC 3.1.1.17
   H2O + Gluconolactone <-> H+ + GLCN  (cytosol)
   Genes: peg.3391

3. beta-D-Glucose:NAD+ 1-oxoreductase (rxn01108), EC 1.1.1.47
   NAD + beta-D-Glucose <-> NADH + H+ + Gluconolactone  (cytosol)
   Genes: peg.1578

Genes: peg.1578, peg.3391